One subsystem of Serratia_liquefaciens_S45_bc45__testmultiplegenomes_RAST_fbamodel_SEED_model (TheMEMOLab/SalmonMicrobialGenomeAtlas_SMGA), a genome-scale metabolic model of Serratia liquefaciens: 4 reactions and 6 genes.
The model file names no subsystems; reactions are grouped by the subsystem or pathway that their identifiers have in BiGG, VMH, KEGG or MetaCyc, so a group may be only a fragment of its pathway.

reaction | equation | compartment | EC | gene rule | PMID
dTDP-4-amino-4,6-dideoxy-D-glucose acetyltransferase | Acetyl-CoA + dTDP-4-amino-4,6-dideoxy-D-galactose → CoA + H+ + dTDP-4-acetamido-4,6-dideoxy-D-galactose | cytosol_0 | 2.3.1.-, 2.3.1.210 | Serratia_liquefaciens_S45_bc45__testmultiplegenomes.RAST.CDS.1754 | -
dTDP-N-4-acetamido-4,6-dideoxy-D-galactose transferase | dTDP-4-acetamido-4,6-dideoxy-D-galactose + Undecaprenyl-diphospho-N-acetylglucosamine-N-acetylmannosaminuronate ⇌ dTDP + Undecaprenyl-diphospho N-acetylglucosamine-N-acetylmannosaminuronate-N-acetamido-4,6-dideoxy-D-galactose | cytosol_0 | 2.4.1.-, 2.4.1.325 | Serratia_liquefaciens_S45_bc45__testmultiplegenomes.RAST.CDS.1751 | -
UDP N acetyl D glucosamine undecaprenyl phosphate N acetyl D glucosamine phosphotransferase | UDP-N-acetylglucosamine + Undecaprenylphosphate ⇌ UMP + Undecaprenyl diphospho N-acetyl-glucosamine | cytosol_0 | 2.7.8.33 | Serratia_liquefaciens_S45_bc45__testmultiplegenomes.RAST.CDS.177 or Serratia_liquefaciens_S45_bc45__testmultiplegenomes.RAST.CDS.1760 or Serratia_liquefaciens_S45_bc45__testmultiplegenomes.RAST.CDS.4104 | -
dTDP-4-amino-4,6-dideoxy-D-galactose:2-oxoglutarate aminotransferase | 2-Oxoglutarate + dTDP-4-amino-4,6-dideoxy-D-galactose ⇌ L-Glutamate + dTDP-4-oxo-6-deoxy-D-glucose | cytosol_0 | 2.6.1.-, 2.6.1.33, 2.6.1.59 | Serratia_liquefaciens_S45_bc45__testmultiplegenomes.RAST.CDS.1753 | -

Subsystem: enterobacterial common antigen biosynthesis